One subsystem of output_orthofinder_from_ec042 (PaulineGHG/aucomana), a genome-scale metabolic model of an organism or community that the file does not name: 3 reactions and 4 genes.

- NADP+ + L-aspartate 4-semialdehyde + phosphate ⇌ L-aspartyl-4-phosphate + NADPH + H+ in the cytosol. aspartate-semialdehyde dehydrogenase, encoded by SF3456.
- L-aspartate + ATP → L-aspartyl-4-phosphate + ADP in the cytosol. bifunctional aspartokinase/homoserine dehydrogenase II], encoded by (SF4018) or (SF4181) or (SF0002).
- L-aspartate 4-semialdehyde + NAD(P)H + H+ → L-homoserine + NAD(P)+ in the cytosol. bifunctional aspartokinase/homoserine dehydrogenase II], encoded by (SF4018) or (SF0002).

Subsystem: L-homoserine biosynthesis